One subsystem of BP (cumbof/muODE), a genome-scale metabolic model of an organism or community that the file does not name: 8 reactions and 4 genes.

1. L-Aspartate:2-oxoglutarate aminotransferase, EC 2.6.1.1, 2.6.1.57, 2.6.1.27
   2-Oxoglutarate + L-Aspartate ⇌ L-Glutamate + Oxaloacetate  (cytosol)
   Genes: ABXX02000001_1_366 or ABXX02000001_1_416

2. L-Phenylalanine:2-oxoglutarate aminotransferase, EC 2.6.1.1, 2.6.1.57, 2.6.1.27
   2-Oxoglutarate + L-Phenylalanine ⇌ L-Glutamate + Phenylpyruvate  (cytosol)
   Genes: ABXX02000001_1_366 or ABXX02000001_1_416

3. L-Tyrosine:2-oxoglutarate aminotransferase, EC 2.6.1.1, 2.6.1.57, 2.6.1.27
   2-Oxoglutarate + L-Tyrosine ⇌ L-Glutamate + p-hydroxyphenylpyruvate  (cytosol)
   Genes: ABXX02000001_1_366 or ABXX02000001_1_416

4. L-Cysteine:2-oxoglutarate aminotransferase, EC 2.6.1.1, 2.6.1.57, 2.6.1.27
   2-Oxoglutarate + L-Cysteine ⇌ L-Glutamate + Mercaptopyruvate  (cytosol)
   Genes: ABXX02000001_1_366 or ABXX02000001_1_416

5. L-Cysteate:2-oxoglutarate aminotransferase, EC 2.6.1.1, 2.6.1.57, 2.6.1.27
   2-Oxoglutarate + L-Cysteate ⇌ L-Glutamate + 3-Sulfopyruvate  (cytosol)
   Genes: ABXX02000001_1_366 or ABXX02000001_1_416

6. 3-Sulfino-L-alanine:2-oxoglutarate aminotransferase, EC 2.6.1.1, 2.6.1.57, 2.6.1.27
   2-Oxoglutarate + 3-Sulfinoalanine ⇌ L-Glutamate + 3-Sulfinopyruvate  (cytosol)
   Genes: ABXX02000001_1_366 or ABXX02000001_1_416

7. L-erythro-4-Hydroxyglutamate:2-oxoglutarate aminotransferase, EC 2.6.1.1, 2.6.1.57, 2.6.1.27
   2-Oxoglutarate + (2S,4R)-2-amino-4-hydroxypentanedioate ⇌ L-Glutamate + (2R)-2-hydroxy-4-oxopentanedioate  (cytosol)
   Genes: ABXX02000001_1_366 or ABXX02000001_1_416

8. L-Aspartate ammonia-lyase, EC 3.5.1.38, 3.5.1.2
   L-Aspartate → NH3 + Fumarate  (cytosol)
   Genes: ABXX02000002_1_136 or ABXX02000004_1_69

Genes: ABXX02000001_1_366, ABXX02000001_1_416, ABXX02000002_1_136, ABXX02000004_1_69

Subsystem: L-glutamate degradation II